blankName (saracardoso/Metabolic_Models): Fatty acid activation (cytosolic)
Organism: Homo sapiens
67 reactions and 17 genes.

reaction | equation | compartment | EC | gene rule | PMID
MAR00156 | AMP + butyryl-CoA + PPi ⇌ ATP + butyrate + CoA | cytosol | 6.2.1.2 | ACSM3 or ACSM2B or ACSM1 or ACSM5 or ACSM2A or ACSM4 | -
MAR00165 | AMP + pentanoyl-CoA + PPi ⇌ ATP + CoA + valeric acid | cytosol | 6.2.1.2 | ACSM3 or ACSM2B or ACSM1 or ACSM5 or ACSM2A or ACSM4 | -
MAR00168 | AMP + hexanoyl-CoA + PPi ⇌ ATP + CoA + hexanoic acid | cytosol | 6.2.1.2 | ACSM3 or ACSM2B or ACSM1 or ACSM5 or ACSM2A or ACSM4 | -
MAR00171 | AMP + heptanoyl-CoA + PPi → ATP + CoA + heptylic acid | cytosol | 6.2.1.2 | ACSM3 or ACSM2B or ACSM1 or ACSM5 or ACSM2A or ACSM4 | - Closed in the default model.
MAR00174 | AMP + octanoyl-CoA + PPi ⇌ ATP + CoA + octanoic acid | cytosol | 6.2.1.2 | ACSM3 or ACSM2B or ACSM1 or ACSM5 or ACSM2A or ACSM4 | -
MAR00177 | AMP + nonanoyl-CoA + PPi → ATP + CoA + nonanoic acid | cytosol | 6.2.1.2 | ACSM3 or ACSM2B or ACSM1 or ACSM5 or ACSM2A or ACSM4 | - Closed in the default model.
MAR00180 | AMP + decanoyl-CoA + PPi ⇌ ATP + CoA + decanoic acid | cytosol | 6.2.1.2 | ACSM3 or ACSM2B or ACSM1 or ACSM5 or ACSM2A or ACSM4 | -
MAR00184 | AMP + PPi + undecanoyl-CoA → ATP + CoA + undecylic acid | cytosol | 6.2.1.2 | ACSM3 or ACSM2B or ACSM1 or ACSM5 or ACSM2A or ACSM4 | - Closed in the default model.
MAR00188 | AMP + lauroyl-CoA + PPi → ATP + CoA + lauric acid | cytosol | 6.2.1.3 | ACSL4 or ACSBG1 or ACSL3 or ACSBG2 or SLC27A2 or ACSL1 or ACSL6 or ACSL5 or MEIKIN | - Closed in the default model.
MAR00192 | AMP + PPi + tridecanoyl-CoA ⇌ ATP + CoA + tridecylic acid | cytosol | 6.2.1.3 | ACSL4 or ACSBG1 or ACSL3 or ACSBG2 or SLC27A2 or ACSL1 or ACSL6 or ACSL5 or MEIKIN | -
MAR00196 | AMP + myristoyl-CoA + PPi → ATP + CoA + myristic acid | cytosol | 6.2.1.3 | ACSL4 or ACSBG1 or ACSL3 or ACSBG2 or SLC27A2 or ACSL1 or ACSL6 or ACSL5 or MEIKIN | - Closed in the default model.
MAR00200 | (9E)-tetradecenoic acid + ATP + CoA → (9E)-tetradecenoyl-CoA + AMP + PPi | cytosol | 6.2.1.3 | ACSL4 or ACSBG1 or ACSL3 or ACSBG2 or SLC27A2 or ACSL1 or ACSL6 or ACSL5 or MEIKIN | - Closed in the default model.
MAR00204 | (7Z)-tetradecenoic acid + ATP + CoA → (7Z)-tetradecenoyl-CoA + AMP + PPi | cytosol | 6.2.1.3 | ACSL4 or ACSBG1 or ACSL3 or ACSBG2 or SLC27A2 or ACSL1 or ACSL6 or ACSL5 or MEIKIN | - Closed in the default model.
MAR00209 | 5-tetradecenoyl-CoA + AMP + PPi ⇌ ATP + CoA + physeteric acid | cytosol | 6.2.1.3 | ACSL4 or ACSBG1 or ACSL3 or ACSBG2 or SLC27A2 or ACSL1 or ACSL6 or ACSL5 or MEIKIN | -
MAR00213 | AMP + pentadecanoyl-CoA + PPi ⇌ ATP + CoA + pentadecylic acid | cytosol | 6.2.1.3 | ACSL4 or ACSBG1 or ACSL3 or ACSBG2 or SLC27A2 or ACSL1 or ACSL6 or ACSL5 or MEIKIN | -
MAR00217 | AMP + palmitoyl-CoA + PPi ⇌ ATP + CoA + palmitate | cytosol | 6.2.1.3 | ACSL4 or ACSBG1 or ACSL3 or ACSBG2 or SLC27A2 or ACSL1 or ACSL6 or ACSL5 or MEIKIN | 8584017, 10548543, 17379924, 17681178, 10548543
MAR00226 | AMP + palmitoleoyl-CoA + PPi → ATP + CoA + palmitolate | cytosol | 6.2.1.3 | ACSL4 or ACSBG1 or ACSL3 or ACSBG2 or SLC27A2 or ACSL1 or ACSL6 or ACSL5 or MEIKIN | 8584017, 9784915, 10479480 Closed in the default model.
MAR00233 | 7-hexadecenoyl-CoA + AMP + PPi → 7-palmitoleic acid + ATP + CoA | cytosol | 6.2.1.3 | ACSL4 or ACSBG1 or ACSL3 or ACSBG2 or SLC27A2 or ACSL1 or ACSL6 or ACSL5 or MEIKIN | - Closed in the default model.
MAR00237 | AMP + heptadecanoyl-CoA + PPi ⇌ ATP + CoA + margaric acid | cytosol | 6.2.1.3 | ACSL4 or ACSBG1 or ACSL3 or ACSBG2 or SLC27A2 or ACSL1 or ACSL6 or ACSL5 or MEIKIN | -
MAR00241 | (10Z)-heptadecenoic acid + ATP + CoA ⇌ (10Z)-heptadecenoyl-CoA + AMP + PPi | cytosol | 6.2.1.3 | ACSL4 or ACSBG1 or ACSL3 or ACSBG2 or SLC27A2 or ACSL1 or ACSL6 or ACSL5 or MEIKIN | -
MAR00245 | 9-heptadecenoyl-CoA + AMP + PPi → 9-heptadecylenic acid + ATP + CoA | cytosol | 6.2.1.3 | ACSL4 or ACSBG1 or ACSL3 or ACSBG2 or SLC27A2 or ACSL1 or ACSL6 or ACSL5 or MEIKIN | - Closed in the default model.
MAR00249 | AMP + PPi + stearoyl-CoA → ATP + CoA + stearate | cytosol | 6.2.1.3 | ACSL4 or ACSBG1 or ACOT2 or ACSL3 or ACSBG2 or SLC27A2 or ACSL1 or ACSL6 or ACOT4 or ACSL5 or MEIKIN | 8584017 Closed in the default model.
MAR00255 | (13Z)-octadecenoic acid + ATP + CoA → (13Z)-octadecenoyl-CoA + AMP + PPi | cytosol | 6.2.1.3 | ACSL4 or ACSBG1 or ACSL3 or ACSBG2 or SLC27A2 or ACSL1 or ACSL6 or ACSL5 or MEIKIN | - Closed in the default model.
MAR00271 | (13Z)-octadecenoyl-CoA + AMP + PPi → (7Z)-octadecenoic acid + ATP + CoA | cytosol | 6.2.1.3 | ACSL4 or ACSBG1 or ACSL3 or ACSBG2 or SLC27A2 or ACSL1 or ACSL6 or ACSL5 or MEIKIN | - Closed in the default model.
MAR00259 | AMP + cis-vaccenoyl-CoA + PPi ⇌ ATP + cis-vaccenic acid + CoA | cytosol | 6.2.1.3 | ACSL4 or ACSBG1 or ACSL3 or ACSBG2 or SLC27A2 or ACSL1 or ACSL6 or ACSL5 or MEIKIN | -
MAR00263 | ATP + CoA + oleate → AMP + oleoyl-CoA + PPi | cytosol | 6.2.1.3 | ACSL4 or ACSBG1 or ACSL3 or ACSBG2 or SLC27A2 or ACSL1 or ACSL6 or ACSL5 or MEIKIN | 8584017 Closed in the default model.
MAR00267 | (9E)-octadecenoyl-CoA + AMP + PPi → ATP + CoA + elaidate | cytosol | 6.2.1.3 | ACSL4 or ACSBG1 or ACSL3 or ACSBG2 or SLC27A2 or ACSL1 or ACSL6 or ACSL5 or MEIKIN | - Closed in the default model.
MAR00275 | (6Z,9Z)-octadecadienoic acid + ATP + CoA ⇌ (6Z,9Z)-octadecadienoyl-CoA + AMP + PPi | cytosol | 6.2.1.3 | ACSL4 or ACSBG1 or ACSL3 or ACSBG2 or SLC27A2 or ACSL1 or ACSL6 or ACSL5 or MEIKIN | -
MAR00279 | AMP + nonadecanoyl-CoA + PPi ⇌ ATP + CoA + nonadecylic acid | cytosol | 6.2.1.3 | ACSL4 or ACSBG1 or ACSL3 or ACSBG2 or SLC27A2 or ACSL1 or ACSL6 or ACSL5 or MEIKIN | -
MAR00283 | AMP + eicosanoyl-CoA + PPi → ATP + CoA + eicosanoate | cytosol | 6.2.1.3 | ACSL4 or ACSBG1 or ACSL3 or ACSBG2 or SLC27A2 or ACSL1 or ACSL6 or ACSL5 or MEIKIN | - Closed in the default model.
MAR00289 | (13Z)-eicosenoic acid + ATP + CoA ⇌ (13Z)-eicosenoyl-CoA + AMP + PPi | cytosol | 6.2.1.3 | ACSL4 or ACSBG1 or ACSL3 or ACSBG2 or SLC27A2 or ACSL1 or ACSL6 or ACSL5 or MEIKIN | -
MAR00293 | (11Z)-eicosenoyl-CoA + AMP + PPi ⇌ ATP + cis-gondoic acid + CoA | cytosol | 6.2.1.3 | ACSL4 or ACSBG1 or ACSL3 or ACSBG2 or SLC27A2 or ACSL1 or ACSL6 or ACSL5 or MEIKIN | -
MAR00297 | 9-eicosenoic acid + ATP + CoA ⇌ 9-eicosenoyl-CoA + AMP + PPi | cytosol | 6.2.1.3 | ACSL4 or ACSBG1 or ACSL3 or ACSBG2 or SLC27A2 or ACSL1 or ACSL6 or ACSL5 or MEIKIN | -
MAR00301 | (8Z,11Z)-eicosadienoyl-CoA + AMP + PPi ⇌ 8,11-eicosadienoic acid + ATP + CoA | cytosol | 6.2.1.3 | ACSL4 or ACSBG1 or ACSL3 or ACSBG2 or SLC27A2 or ACSL1 or ACSL6 or ACSL5 or MEIKIN | -
MAR00305 | (5Z,8Z,11Z)-eicosatrienoyl-CoA + AMP + PPi ⇌ ATP + CoA + mead acid | cytosol | 6.2.1.3 | ACSL4 or ACSBG1 or ACSL3 or ACSBG2 or SLC27A2 or ACSL1 or ACSL6 or ACSL5 or MEIKIN | -
MAR00309 | AMP + heneicosanoyl-CoA + PPi ⇌ ATP + CoA + henicosanoic acid | cytosol | 6.2.1.3 | ACSL4 or ACSBG1 or ACSL3 or ACSBG2 or SLC27A2 or ACSL1 or ACSL6 or ACSL5 or MEIKIN | -
MAR00313 | AMP + docosanoyl-CoA + PPi ⇌ ATP + behenic acid + CoA | cytosol | 6.2.1.3 | ACSL4 or ACSBG1 or ACSL3 or ACSBG2 or SLC27A2 or ACSL1 or ACSL6 or ACSL5 or MEIKIN | -
MAR00319 | (13Z)-docosenoyl-CoA + AMP + PPi ⇌ ATP + cis-erucic acid + CoA | cytosol | 6.2.1.3 | ACSL4 or ACSBG1 or ACSL3 or ACSBG2 or SLC27A2 or ACSL1 or ACSL6 or ACSL5 or MEIKIN | -
MAR00323 | (11Z)-docosenoyl-CoA + AMP + PPi ⇌ ATP + cis-cetoleic acid + CoA | cytosol | 6.2.1.3 | ACSL4 or ACSBG1 or ACSL3 or ACSBG2 or SLC27A2 or ACSL1 or ACSL6 or ACSL5 or MEIKIN | -
MAR00327 | AMP + PPi + tricosanoyl-CoA ⇌ ATP + CoA + tricosanoic acid | cytosol | 6.2.1.3 | ACSL4 or ACSBG1 or ACSL3 or ACSBG2 or SLC27A2 or ACSL1 or ACSL6 or ACSL5 or MEIKIN | -
MAR00331 | AMP + PPi + tetracosanoyl-CoA → ATP + CoA + lignocerate | cytosol | 6.2.1.3 | ACSL4 or ACSBG1 or ACSL3 or ACSBG2 or SLC27A2 or ACSL1 or ACSL6 or ACSL5 or MEIKIN | - Closed in the default model.
MAR00337 | (15Z)-tetracosenoyl-CoA + AMP + PPi ⇌ ATP + CoA + nervonic acid | cytosol | 6.2.1.3 | ACSL4 or ACSBG1 or ACSL3 or ACSBG2 or SLC27A2 or ACSL1 or ACSL6 or ACSL5 or MEIKIN | -
MAR00341 | AMP + hexacosanoyl-CoA + PPi ⇌ ATP + cerotic acid + CoA | cytosol | 6.2.1.3 | ACSL4 or ACSBG1 or ACSL3 or ACSBG2 or SLC27A2 or ACSL1 or ACSL6 or ACSL5 or MEIKIN | -
MAR00345 | AMP + hexacosenoyl-CoA + PPi ⇌ ATP + CoA + ximenic acid | cytosol | 6.2.1.3 | ACSL4 or ACSBG1 or ACSL3 or ACSBG2 or SLC27A2 or ACSL1 or ACSL6 or ACSL5 or MEIKIN | -
MAR00349 | AMP + linolenoyl-CoA + PPi ⇌ ATP + CoA + linolenate | cytosol | 6.2.1.3 | ACSL4 or ACSBG1 or ACSL3 or ACSBG2 or SLC27A2 or ACSL1 or ACSL6 or ACSL5 or MEIKIN | -
MAR00353 | (6Z,9Z,12Z,15Z)-octadecatetraenoyl-CoA + AMP + PPi → ATP + CoA + stearidonic acid | cytosol | 6.2.1.3 | ACSL4 or ACSBG1 or ACSL3 or ACSBG2 or SLC27A2 or ACSL1 or ACSL6 or ACSL5 or MEIKIN | - Closed in the default model.
MAR00357 | (8Z,11Z,14Z,17Z)-eicosatetraenoyl-CoA + AMP + PPi ⇌ ATP + CoA + omega-3-arachidonic acid | cytosol | 6.2.1.3 | ACSL4 or ACSBG1 or ACSL3 or ACSBG2 or SLC27A2 or ACSL1 or ACSL6 or ACSL5 or MEIKIN | -
MAR00361 | (5Z,8Z,11Z,14Z,17Z)-eicosapentaenoyl-CoA + AMP + PPi → ATP + CoA + EPA | cytosol | 6.2.1.3 | ACSL4 or ACSBG1 or ACSL3 or ACSBG2 or SLC27A2 or ACSL1 or ACSL6 or ACSL5 or MEIKIN | 10479480, 9784915, 10479480, 9784915 Closed in the default model.
MAR00365 | (7Z,10Z,13Z,16Z,19Z)-docosapentaenoyl-CoA + AMP + PPi ⇌ ATP + CoA + DPA | cytosol | 6.2.1.3 | ACSL4 or ACSBG1 or ACSL3 or ACSBG2 or SLC27A2 or ACSL1 or ACSL6 or ACSL5 or MEIKIN | -
MAR00369 | (9Z,12Z,15Z,18Z,21Z)-TPA + ATP + CoA ⇌ (9Z,12Z,15Z,18Z,21Z)-tetracosapentaenoyl-CoA + AMP + PPi | cytosol | 6.2.1.3 | ACSL4 or ACSBG1 or ACSL3 or ACSBG2 or SLC27A2 or ACSL1 or ACSL6 or ACSL5 or MEIKIN | -
MAR00373 | (6Z,9Z,12Z,15Z,18Z,21Z)-THA + ATP + CoA ⇌ (6Z,9Z,12Z,15Z,18Z,21Z)-tetracosahexaenoyl-CoA + AMP + PPi | cytosol | 6.2.1.3 | ACSL4 or ACSBG1 or ACSL3 or ACSBG2 or SLC27A2 or ACSL1 or ACSL6 or ACSL5 or MEIKIN | 9784915, 9784915
MAR00377 | (4Z,7Z,10Z,13Z,16Z,19Z)-docosahexaenoyl-CoA + AMP + PPi ⇌ ATP + CoA + DHA | cytosol | 6.2.1.3 | ACSL4 or ACSBG1 or ACSL3 or ACSBG2 or SLC27A2 or ACSL1 or ACSL6 or ACSL5 or MEIKIN | -
MAR00381 | (11Z,14Z,17Z)-eicosatrienoic acid + ATP + CoA ⇌ (11Z,14Z,17Z)-eicosatrienoyl-CoA + AMP + PPi | cytosol | 6.2.1.3 | ACSL4 or ACSBG1 or ACSL3 or ACSBG2 or SLC27A2 or ACSL1 or ACSL6 or ACSL5 or MEIKIN | -
MAR00385 | 13,16,19-docosatrienoic acid + ATP + CoA ⇌ 13,16,19-docosatrienoyl-CoA + AMP + PPi | cytosol | 6.2.1.3 | ACSL4 or ACSBG1 or ACSL3 or ACSBG2 or SLC27A2 or ACSL1 or ACSL6 or ACSL5 or MEIKIN | -
MAR00389 | 10,13,16,19-docosatetraenoic acid + ATP + CoA ⇌ 10,13,16,19-docosatetraenoyl-CoA + AMP + PPi | cytosol | 6.2.1.3 | ACSL4 or ACSBG1 or ACSL3 or ACSBG2 or SLC27A2 or ACSL1 or ACSL6 or ACSL5 or MEIKIN | -
MAR00393 | 12,15,18,21-tetracosatetraenoic acid + ATP + CoA ⇌ 12,15,18,21-tetracosatetraenoyl-CoA + AMP + PPi | cytosol | 6.2.1.3 | ACSL4 or ACSBG1 or ACSL3 or ACSBG2 or SLC27A2 or ACSL1 or ACSL6 or ACSL5 or MEIKIN | -
MAR00397 | AMP + linoleoyl-CoA + PPi → ATP + CoA + linoleate | cytosol | 6.2.1.3 | ACSL4 or ACSBG1 or ACSL3 or ACSBG2 or SLC27A2 or ACSL1 or ACSL6 or ACSL5 or MEIKIN | 8584017 Closed in the default model.
MAR00401 | AMP + gamma-linolenoyl-CoA + PPi ⇌ ATP + CoA + gamma-linolenate | cytosol | 6.2.1.3 | ACSL4 or ACSBG1 or ACSL3 or ACSBG2 or SLC27A2 or ACSL1 or ACSL6 or ACSL5 or MEIKIN | 8584017
MAR00405 | AMP + dihomo-gamma-linolenoyl-CoA + PPi ⇌ ATP + CoA + dihomo-gamma-linolenate | cytosol | 6.2.1.3 | ACSL4 or ACSBG1 or ACSL3 or ACSBG2 or SLC27A2 or ACSL1 or ACSL6 or ACSL5 or MEIKIN | -
MAR00409 | AMP + arachidonyl-CoA + PPi → arachidonate + ATP + CoA | cytosol | 6.2.1.3 | ACSL4 or ACSBG1 or ACSL3 or ACSBG2 or SLC27A2 or ACSL1 or ACSL6 or ACSL5 or MEIKIN | 8584017, 12525535, 11889465 Closed in the default model.
MAR00413 | (7Z,10Z,13Z,16Z)-docosatetraenoyl-CoA + AMP + PPi ⇌ adrenic acid + ATP + CoA | cytosol | 6.2.1.3 | ACSL4 or ACSBG1 or ACSL3 or ACSBG2 or SLC27A2 or ACSL1 or ACSL6 or ACSL5 or MEIKIN | -
MAR00417 | (9Z,12Z,15Z,18Z)-TTA + ATP + CoA ⇌ (9Z,12Z,15Z,18Z)-tetracosatetraenoyl-CoA + AMP + PPi | cytosol | 6.2.1.3 | ACSL4 or ACSBG1 or ACSL3 or ACSBG2 or SLC27A2 or ACSL1 or ACSL6 or ACSL5 or MEIKIN | -
MAR00421 | (6Z,9Z,12Z,15Z,18Z)-TPA + ATP + CoA ⇌ (6Z,9Z,12Z,15Z,18Z)-tetracosapentaenoyl-CoA + AMP + PPi | cytosol | 6.2.1.3 | ACSL4 or ACSBG1 or ACSL3 or ACSBG2 or SLC27A2 or ACSL1 or ACSL6 or ACSL5 or MEIKIN | 10479480, 9784915, 10479480, 9784915
MAR00425 | (4Z,7Z,10Z,13Z,16Z)-DPA + ATP + CoA → (4Z,7Z,10Z,13Z,16Z)-docosapentaenoyl-CoA + AMP + PPi | cytosol | 6.2.1.3 | ACSL4 or ACSBG1 or ACSL3 or ACSBG2 or SLC27A2 or ACSL1 or ACSL6 or ACSL5 or MEIKIN | - Closed in the default model.
MAR00429 | (11Z,14Z)-eicosadienoic acid + ATP + CoA ⇌ (11Z,14Z)-eicosadienoyl-CoA + AMP + PPi | cytosol | 6.2.1.3 | ACSL4 or ACSBG1 or ACSL3 or ACSBG2 or SLC27A2 or ACSL1 or ACSL6 or ACSL5 or MEIKIN | -
MAR00433 | (13Z,16Z)-docosadienoic acid + ATP + CoA ⇌ (13Z,16Z)-docosadienoyl-CoA + AMP + PPi | cytosol | 6.2.1.3 | ACSL4 or ACSBG1 or ACSL3 or ACSBG2 or SLC27A2 or ACSL1 or ACSL6 or ACSL5 or MEIKIN | -
MAR00437 | 10,13,16-docosatrienoyl-CoA + AMP + PPi ⇌ 10,13,16-docosatriynoic acid + ATP + CoA | cytosol | 6.2.1.3 | ACSL4 or ACSBG1 or ACSL3 or ACSBG2 or SLC27A2 or ACSL1 or ACSL6 or ACSL5 or MEIKIN | -